A KEGG organism pathway
Organism: Streptococcus intermedius C270 (Prokaryotes > Bacteria > Bacilli > Streptococcus)
Projected from a reference pathway through KEGG orthologs, so not all of it need apply to this organism.

## Reaction sequence 1
1. D-Galactose <=> alpha-D-Galactose (R10619, EC 5.1.3.3). Catalysed by aldose 1-epimerase: galM (SII_0076).
2. alpha-D-Galactose => alpha-D-Galactose 1-phosphate. ATP + alpha-D-Galactose <=> ADP + alpha-D-Galactose 1-phosphate (R01092, EC 2.7.1.6). Catalysed by galactokinase: galK (SII_0693).
3. alpha-D-Galactose 1-phosphate + UDP-glucose <=> UDP-alpha-D-galactose + D-Glucose 1-phosphate. UDP-glucose + alpha-D-Galactose 1-phosphate <=> D-Glucose 1-phosphate + UDP-alpha-D-galactose (R00955, EC 2.7.7.12). Catalysed by UDPglucose--hexose-1-phosphate uridylyltransferase: SII_0694.
4. UDP-alpha-D-galactose <=> UDP-glucose. UDP-glucose <=> UDP-alpha-D-galactose (R00291, EC 5.1.3.2). Catalysed by UDP-glucose 4-epimerase: galE (SII_0954), galE1 (SII_1860).

## Further reactions
* D-Tagatose 6-phosphate <=> D-Tagatose 1,6-bisphosphate. D-Tagatose 6-phosphate + ATP <=> D-Tagatose 1,6-bisphosphate + ADP (R03236, EC 2.7.1.11, 2.7.1.144). Catalysed by 6-phosphofructokinase 1: pfkA (SII_0516); tagatose 6-phosphate kinase: lacC (SII_0431).
* D-Tagatose 1,6-bisphosphate <=> Glycerone phosphate + D-Glyceraldehyde 3-phosphate (R01069, EC 4.1.2.40). Catalysed by tagatose 1,6-diphosphate aldolase: lacD (SII_0075), lacD1 (SII_0424).
* D-Tagatose 6-phosphate <=> D-Tagatose 1,6-bisphosphate. CTP + D-Tagatose 6-phosphate <=> CDP + D-Tagatose 1,6-bisphosphate (R03237, EC 2.7.1.11). Catalysed by 6-phosphofructokinase 1: pfkA.
* D-Tagatose 6-phosphate <=> D-Tagatose 1,6-bisphosphate. UTP + D-Tagatose 6-phosphate <=> UDP + D-Tagatose 1,6-bisphosphate (R03238, EC 2.7.1.11). Catalysed by 6-phosphofructokinase 1: pfkA.
* D-Tagatose 6-phosphate <=> D-Tagatose 1,6-bisphosphate. ITP + D-Tagatose 6-phosphate <=> IDP + D-Tagatose 1,6-bisphosphate (R03239, EC 2.7.1.11). Catalysed by 6-phosphofructokinase 1: pfkA.
* Lactose => alpha-D-Glucose + D-Galactose. Lactose + H2O <=> alpha-D-Glucose + D-Galactose (R01678, EC 3.2.1.23). Catalysed by beta-galactosidase: lacZ (SII_0432).
* alpha-D-Glucose <=> alpha-D-Glucose 6-phosphate. ATP + alpha-D-Glucose <=> ADP + alpha-D-Glucose 6-phosphate (R01786, EC 2.7.1.2). Catalysed by glucokinase: glcK (SII_0881).
* Lactose => Lactose 6'-phosphate. Protein N(pi)-phospho-L-histidine + Lactose <=> Protein histidine + Lactose 6'-phosphate (R04393, EC 2.7.1.207). Catalysed by lactose PTS system EIIA component: lacF (SII_0434); lactose PTS system EIICB component: lacE (SII_0435).
* Lactose 6'-phosphate => D-Galactose 6-phosphate. Lactose 6'-phosphate + H2O <=> beta-D-Glucose + D-Galactose 6-phosphate (R03256, EC 3.2.1.85). Catalysed by 6-phospho-beta-galactosidase: lacG (SII_0436).
* D-Galactose 6-phosphate <=> D-Tagatose 6-phosphate (R03240, EC 5.3.1.26). Catalysed by galactose-6-phosphate isomerase: lacB (SII_0426), lacA (SII_0427).
* Galactan => D-Galactose. Galactan + H2O <=> D-Galactose + Galactan (R01105, EC 3.2.1.23). Catalysed by beta-galactosidase: lacZ; beta-galactosidase: SII_0069.
* Sucrose => D-Glucose + D-Fructose. Sucrose + H2O <=> D-Fructose + D-Glucose (R00801, EC 3.2.1.26). Catalysed by beta-fructofuranosidase: scrB (SII_1490).
* Raffinose => Melibiose. Raffinose + H2O <=> Melibiose + D-Fructose (R02410, EC 3.2.1.26). Catalysed by beta-fructofuranosidase: scrB.
* Stachyose => D-Gal alpha 1->6D-Gal alpha 1->6D-Glucose. Stachyose + H2O <=> D-Gal alpha 1->6D-Gal alpha 1->6D-Glucose + D-Fructose (R03635, EC 3.2.1.26). Catalysed by beta-fructofuranosidase: scrB.
* D-Glucose 1-phosphate <=> UDP-glucose. UTP + D-Glucose 1-phosphate <=> Diphosphate + UDP-glucose (R00289, EC 2.7.7.9). Catalysed by UTP--glucose-1-phosphate uridylyltransferase: galU (SII_1683).
* D-Glucose 1-phosphate <=> alpha-D-Glucose 6-phosphate (R00959, EC 5.4.2.2). Catalysed by phosphoglucomutase: SII_0487, pgm (SII_0554).
* N-Acetyl-D-galactosamine => N-Acetyl-D-galactosamine 6-phosphate. N-Acetyl-D-galactosamine + Protein N(pi)-phospho-L-histidine <=> N-Acetyl-D-galactosamine 6-phosphate + Protein histidine (R08366, EC 2.7.1.-). Catalysed by N-acetylgalactosamine PTS system EIIA component: SII_1527, SII_1616; N-acetylgalactosamine PTS system EIIB component: SII_1525; N-acetylgalactosamine PTS system EIIC component: SII_1524; N-acetylgalactosamine PTS system EIID component: SII_1523.
* D-Galactosamine 6-phosphate => D-Tagatose 6-phosphate. D-Galactosamine 6-phosphate + H2O <=> D-Tagatose 6-phosphate + Ammonia (R08365, EC 3.5.99.-). Catalysed by D-galactosamine 6-phosphate deaminase/isomerase: SII_0074.
* D-Galactosamine => D-Galactosamine 6-phosphate. D-Galactosamine + Protein N(pi)-phospho-L-histidine <=> D-Galactosamine 6-phosphate + Protein histidine (R08367, EC 2.7.1.-). Catalysed by N-acetylgalactosamine PTS system EIIA component: SII_1527, SII_1616.

This pathway is Galactose metabolism - Streptococcus intermedius C270.
KEGG pathway siu00052
Class: Metabolism > Carbohydrate metabolism

## Modules complete in this genome
* Galactose degradation, Leloir pathway, galactose => alpha-D-glucose-1P (M00632)
* UDP-Gal biosynthesis, Gal => UDP-Gal (M00554)
